AGORA2 Salmonella enterica subsp enterica serovar Heidelberg str 41579: Ascorbate and aldarate metabolism
Organism: Salmonella enterica subsp enterica serovar Heidelberg str 41579
9 reactions and 15 genes.

- 2-Dehydro-3-deoxy-L-pentonate => 2,5-Dioxopentanoate + H2O in the cytosol. 2-Dehydro-3-deoxy-L-arabinonate hydro-lyase (EC 4.2.1.43), encoded by WP_000048160.1 or SEEH1579_RS30140.
- L-ascorbate-6-phosphate + H2O => 3-keto-L-gulonate-6-phosphate + H+ in the cytosol. L-ascorbate 6-phosphate lactonase (EC 3.1.1.-), encoded by SEEH1579_RS42980.
- D-Galactarate => 5-Dehydro-4-deoxy-D-glucarate + H2O in the cytosol. galactarate dehydratase (EC 4.2.1.42), encoded by (WP_000739137.1 or SEEH1579_RS37345) or (SEEH1579_RS30200 or SEEH1579_RS37675 or WP_000697840.1 or WP_000822143.1).
- 5-Dehydro-4-deoxy-D-glucarate + H+ => 2,5-Dioxopentanoate + CO2 + H2O in the cytosol. 5-Dehydro-4-deoxy-D-glucarate hydro-lyase (decarboxylating), irreversible, encoded by WP_000565905.1.
- 5-Dehydro-4-deoxy-D-glucarate => 2-Hydroxy-3-oxopropanoate + Pyruvate in the cytosol. 5-dehydro-4-deoxyglucarate aldolase (EC 4.1.2.20), encoded by SEEH1579_RS37350.
- 2-Hydroxy-3-oxopropanoate + Pyruvate <=> 2-Dehydro-3-deoxy-D-glucarate in the cytosol. 2-dehydro-3-deoxyglucarate aldolase (EC 4.1.2.20), encoded by SEEH1579_RS37350.
- D-glucarate(2-) => 5-Dehydro-4-deoxy-D-glucarate + H2O in the cytosol. glucarate dehydratase (EC 4.2.1.40), encoded by WP_071526805.1 or SEEH1579_RS47930 or WP_000107113.1.
- D-glucarate(2-) => 2-Dehydro-3-deoxy-D-glucarate + H2O in the cytosol. D-glucarate hydro-lyase (EC 4.2.1.40), encoded by WP_000107113.1 or SEEH1579_RS47930 or WP_071526805.1.
- L-gulono-1,4-lactone + H2O <=> L-gulonate + H+ in the cytosol. L-Gulono-1,4-lactone lactonohydrolase, encoded by WP_000560527.1.

Genes: WP_000048160.1, SEEH1579_RS30140, SEEH1579_RS37350, SEEH1579_RS42980, WP_000565905.1, WP_000739137.1, SEEH1579_RS37345, SEEH1579_RS30200, SEEH1579_RS37675, WP_000697840.1, WP_000822143.1, WP_071526805.1, SEEH1579_RS47930, WP_000107113.1, WP_000560527.1